Listeria_monocytogenes_serotype_7_SLCC_2482 (opencobra/cobratoolbox): Vitamin B2 metabolism
Organism: Listeria monocytogenes serotype 7
7 reactions and 11 genes.

reaction | equation | compartment | EC | gene rule | PMID
FERO: ferroxidase | 4 H+ + O2 + 4 Fe2+ -> 2 H2O + 4 Fe3+ | cytosol | 1.16.3.1 | 863767.5.peg.993 | -
GTPDPK: GTP diphosphokinase | ATP + GTP -> H+ + AMP + Guanosine 3-diphosphate 5-triphosphate | cytosol | 2.7.6.5 | 863767.5.peg.1584 or (863767.5.peg.850 or 863767.5.peg.1018 or 863767.5.peg.860) | -
NTD5_a: 5-nucleotidase (dTMP) | H2O + NMN -> phosphate + N-Ribosylnicotinamide | cytosol | 3.1.3.35, 3.1.3.5, 3.1.3.89 | 863767.5.peg.145 | -
RBFK: riboflavin kinase | ATP + Riboflavin -> H+ + ADP + FMN | cytosol | 2.7.1.26 | (863767.5.peg.1386 or 863767.5.peg.789) and (863767.5.peg.1386 or 863767.5.peg.789) | -
FMNAT: FMN adenylyltransferase | H+ + ATP + FMN -> Diphosphate + FAD | cytosol | 2.7.7.2 | (863767.5.peg.1386 or 863767.5.peg.789) and (863767.5.peg.1386 or 863767.5.peg.789) | -
FMNRx: FMN reductase | H+ + NADH + FMN -> NAD+ + Reduced FMN | cytosol | 1.5.1.-, 1.5.1.36, 1.5.1.39 | 863767.5.peg.2357 | -
FMNRx2: FMN reductase | H+ + NADPH + FMN -> NADP+ + Reduced FMN | cytosol | 1.5.1.-, 1.5.1.38, 1.5.1.39 | 863767.5.peg.2357 or (863767.5.peg.2176 or 863767.5.peg.987) | -